CP014784 (sDiegoMart/coralme): Glutamate metabolism
Organism: an organism or community that the file does not name
6 reactions and 6 genes.
The model file names no subsystems; reactions are grouped by the subsystem or pathway that their identifiers have in BiGG, VMH, KEGG or MetaCyc, so a group may be only a fragment of its pathway.

1. Glutamine synthetase, EC 6.3.1.2
   ATP + L-Glutamate + Ammonium -> ADP + Phosphate + H+ + L-Glutamine  (cytosol)
   Genes: G_PA14_67600

2. Glutaminase, EC 1.4.1.13, 1.4.7.1, 3.5.1.2, 3.5.1.38, 4.3.3.6, 6.3.4.2, 6.3.5.2, 6.3.5.4, 6.3.5.5
   H2O + L-Glutamine -> L-Glutamate + Ammonium  (cytosol)
   Genes: G_PA14_43320

3. Glutamate Decarboxylase, EC 4.1.1.15, 4.1.1.19
   L-Glutamate + H+ -> CO2 + 4-Aminobutanoate  (cytosol)
   Genes: G_PA14_63990

4. Glutamate dehydrogenase  NAD, EC 1.4.1.2, 1.4.1.3, 1.4.1.4
   L-Glutamate + H2O + NAD+ -> Ammonium + H+ + NADH + 2-Oxoglutarate  (cytosol)
   Genes: G_PA14_24445

5. Glutamate synthase  NADH2, EC 1.4.1.14, 1.4.1.13
   H+ + NADH + 2-Oxoglutarate + L-Glutamine -> 2 L-Glutamate + NAD+  (cytosol)
   Genes: G_PA14_66560 and G_PA14_66570

6. Glutamate synthase (NADPH), EC 1.4.1.13, 1.4.1.14
   H+ + NADPH + 2-Oxoglutarate + L-Glutamine -> 2 L-Glutamate + NADP+  (cytosol)
   Genes: G_PA14_66560 and G_PA14_66570